Mismatch repair - Escherichia coli O81 ED1a (commensal)
KEGG pathway ecq03430
Organism: Escherichia coli O81 ED1a (commensal) (Prokaryotes > Bacteria > Enterobacteria > Escherichia)
Projected from a reference pathway through KEGG orthologs, so not all of it need apply to this organism.
Class: Genetic Information Processing > Replication and repair

DNA mismatch repair (MMR) is a highly conserved biological pathway that plays a key role in maintaining genomic stability. MMR corrects DNA mismatches generated during DNA replication, thereby preventing mutations from becoming permanent in dividing cells. MMR also suppresses homologous recombination and was recently shown to play a role in DNA damage signaling. Defects in MMR are associated with genome-wide instability, predisposition to certain types of cancer including HNPCC, resistance to certain chemotherapeutic agents, and abnormalities in meiosis and sterility in mammalian systems. The Escherichia coli MMR pathway has been extensively studied and is well characterized. In E. coli, the mismatch-activated MutS-MutL-ATP complex licenses MutH to incise the nearest unmethylated GATC sequence. UvrD and an exonuclease generate a gap. This gap is filled by pol III and DNA ligase. The GATC sites are then methylated by Dam. Several human MMR proteins have been identified based on their homology to E. coli MMR proteins. These include human homologs of MutS and MutL. Although E. coli MutS and MutL proteins are homodimers, human MutS and MutL homologs are heterodimers. The role of hemimethylated dGATC sites as a signal for strand discrimination is not conserved from E. coli to human. Human MMR is presumed to be nick-directed in vivo, and is thought to discriminate daughter and template strands using a strand-specific nick.

Genes:
mutS (ECED1_3186): methyl-directed mismatch repair protein [K03555]
mutL (ECED1_4955): methyl-directed mismatch repair protein [K03572]
mutH (ECED1_3287): methyl-directed mismatch repair protein [K03573]
uvrD (ECED1_4498): DNA-dependent ATPase I and helicase II [K03657; EC 5.6.2.4]
sbcB (ECED1_2362): exonuclease I [K01141; EC 3.1.11.1]
xseA (ECED1_2933): exonuclease VII, large subunit [K03601; EC 3.1.11.6]
xseB (ECED1_0445): exonuclease VII small subunit [K03602; EC 3.1.11.6]
exoX (ECED1_2049): DNA exonuclease X [K10857; EC 3.1.11.-]
recJ (ECED1_3351): ssDNA exonuclease, 5'--> 3'-specific [K07462; EC 3.1.-.-]
ECED1_2649: Putative single stranded DNA-binding protein of prophage [K03111]
ECED1_3309: putative single-stranded DNA-binding protein (SSB) (Helix-destabilizing protein) [K03111]
ssb (ECED1_3589): Single-stranded DNA-binding protein (SSB) (Helix-destabilizing protein) [K03111]
ssb (ECED1_4784): Single-stranded DNA-binding protein [K03111]
dnaE (ECED1_0190): DNA polymerase III alpha subunit [K02337; EC 2.7.7.7]
dnaN (ECED1_4392): DNA polymerase III, beta subunit [K02338; EC 2.7.7.7]
dnaX (ECED1_0493): DNA polymerase III/DNA elongation factor III, tau and gamma subunits [K02343; EC 2.7.7.7]
holA (ECED1_0637): DNA polymerase III, delta subunit [K02340; EC 2.7.7.7]
holB (ECED1_1242): DNA polymerase III, delta prime subunit [K02341; EC 2.7.7.7]
dnaQ (ECED1_0220): DNA polymerase III epsilon subunit [K02342; EC 2.7.7.7]
holE (ECED1_2047): DNA polymerase III, theta subunit [K02345; EC 2.7.7.7]
holC (ECED1_5112): DNA polymerase III, chi subunit [K02339; EC 2.7.7.7]
holD (ECED1_5242): DNA polymerase III, psi subunit [K02344; EC 2.7.7.7]
ligA (ECED1_2855): DNA ligase, NAD(+)-dependent [K01972; EC 6.5.1.2]
ligB (ECED1_4330): DNA ligase, NAD(+)-dependent [K01972; EC 6.5.1.2]
dam (ECED1_0912): DNA adenine methylase from prophage [K06223; EC 2.1.1.72]
dam (ECED1_3098): Site-specific DNA-methyltransferase (adenine-specific) [K06223; EC 2.1.1.72]
dam (ECED1_4045): DNA adenine methylase [K06223; EC 2.1.1.72]
